# Benzoate degradation - Halomonas sp. TD01
KEGG pathway hbp00362
Organism: Halomonas sp. TD01 (Prokaryotes > Bacteria > other Gammaproteobacteria > Halomonas)
Derived from the reference map by orthology, which does not show that the pathway is active here.
Class: Metabolism > Xenobiotics biodegradation and metabolism

## Reactions
2-Hydroxy-2,4-pentadienoate => 4-Hydroxy-2-oxopentanoate. 2-Hydroxy-2,4-pentadienoate + H2O <=> 4-Hydroxy-2-oxopentanoate (R02601, EC 4.2.1.80). Catalysed by 2-keto-4-pentenoate hydratase: HPTD01_724.
4-Hydroxy-2-oxopentanoate => Acetaldehyde + Pyruvate. Acetaldehyde + Pyruvate <=> 4-Hydroxy-2-oxopentanoate (R00750, EC 4.1.3.39). Catalysed by 4-hydroxy 2-oxovalerate aldolase: HPTD01_722.
Acetaldehyde <=> Acetyl-CoA. Acetaldehyde + CoA + NAD+ <=> Acetyl-CoA + NADH + H+ (R00228, EC 1.2.1.10). Catalysed by acetaldehyde dehydrogenase: HPTD01_723.
2-Hydroxymuconate semialdehyde => 2-Hydroxymuconate. 2-Hydroxymuconate semialdehyde + NAD+ + H2O <=> 2-Hydroxymuconate + NADH + H+ (R02762, EC 1.2.1.85). Catalysed by aminomuconate-semialdehyde/2-hydroxymuconate-6-semialdehyde dehydrogenase: HPTD01_725.
2-Hydroxymuconate <=> gamma-Oxalocrotonate (R03966, EC 5.3.2.6). Catalysed by 4-oxalocrotonate tautomerase: HPTD01_311, HPTD01_3534.
gamma-Oxalocrotonate => 2-Hydroxy-2,4-pentadienoate. gamma-Oxalocrotonate <=> 2-Hydroxy-2,4-pentadienoate + CO2 (R02602, EC 4.1.1.77). Catalysed by 2-oxo-3-hexenedioate decarboxylase: HPTD01_721.
3-Oxoadipyl-CoA => Succinyl-CoA + Acetyl-CoA. Succinyl-CoA + Acetyl-CoA <=> CoA + 3-Oxoadipyl-CoA (R00829, EC 2.3.1.16, 2.3.1.174). Catalysed by acetyl-CoA acyltransferase: HPTD01_3665, HPTD01_884; 3-oxoadipyl-CoA thiolase: HPTD01_1433.
2-Carboxy-2,5-dihydro-5-oxofuran-2-acetate <=> 2-Oxo-2,3-dihydrofuran-5-acetate. 2-Carboxy-2,5-dihydro-5-oxofuran-2-acetate <=> 2-Oxo-2,3-dihydrofuran-5-acetate + CO2 (R03470, EC 4.1.1.44). Catalysed by 4-carboxymuconolactone decarboxylase: HPTD01_278.
3-Hydroxypimeloyl-CoA => 3-Oxopimeloyl-CoA. 3-Hydroxypimeloyl-CoA + NAD+ <=> 3-Oxopimeloyl-CoA + NADH + H+ (R05305, EC 1.1.1.35). Catalysed by 3-hydroxyacyl-CoA dehydrogenase / enoyl-CoA hydratase / 3-hydroxybutyryl-CoA epimerase / enoyl-CoA isomerase: HPTD01_3666.
3-Oxopimeloyl-CoA => Glutaryl-CoA. 3-Oxopimeloyl-CoA + CoA <=> Glutaryl-CoA + Acetyl-CoA (R05586, EC 2.3.1.16). Catalysed by acetyl-CoA acyltransferase: HPTD01_3665, HPTD01_884.
Glutaryl-CoA => Crotonoyl-CoA. Glutaryl-CoA + Electron-transferring flavoprotein <=> Crotonoyl-CoA + Reduced electron-transferring flavoprotein + CO2 (R02488, EC 1.3.8.6). Catalysed by glutaryl-CoA dehydrogenase: HPTD01_440.
Crotonoyl-CoA => (S)-3-Hydroxybutanoyl-CoA. (S)-3-Hydroxybutanoyl-CoA <=> Crotonoyl-CoA + H2O (R03026, EC 4.2.1.17). Catalysed by enoyl-CoA hydratase: HPTD01_1437; 3-hydroxyacyl-CoA dehydrogenase / enoyl-CoA hydratase / 3-hydroxybutyryl-CoA epimerase / enoyl-CoA isomerase: HPTD01_3666.
(S)-3-Hydroxybutanoyl-CoA => Acetoacetyl-CoA. (S)-3-Hydroxybutanoyl-CoA + NADP+ <=> Acetoacetyl-CoA + NADPH + H+ (R01976, EC 1.1.1.157). Catalysed by 3-hydroxybutyryl-CoA dehydrogenase: HPTD01_1435, HPTD01_156.
Acetoacetyl-CoA => Acetyl-CoA. 2 Acetyl-CoA <=> CoA + Acetoacetyl-CoA (R00238, EC 2.3.1.16, 2.3.1.9). Catalysed by acetyl-CoA C-acetyltransferase: HPTD01_3675, HPTD01_3693, HPTD01_792; acetyl-CoA acyltransferase: HPTD01_3665, HPTD01_884.
Glutaconyl-1-CoA => Crotonoyl-CoA. Glutaconyl-1-CoA <=> Crotonoyl-CoA + CO2 (R03028, EC 1.3.8.6, 7.2.4.5). Catalysed by carboxybiotin decarboxylase: HPTD01_410.
